One subsystem of AGORA2 Eubacterium rectale ERR1022399, a genome-scale metabolic model of Eubacterium rectale ERR1022399, version 2.01: 12 reactions and 18 genes.

- 2 ATP + L-glutamine + H2O + Bicarbonate → 2 ADP + Carbamoyl phosphate + L-glutamate + 2 H+ + phosphate in the cytosol. Carbamoyl-Phosphate Synthase (Glutamine-Hydrolysing) (EC 6.3.5.5), encoded by ERR1022399.contigs.RAST.CDS.723 and ERR1022399.contigs.RAST.CDS.724.
- L-aspartate + Carbamoyl phosphate → N-Carbamoyl-L-aspartate + H+ + phosphate in the cytosol. aspartate carbamoyltransferase (EC 2.1.3.2), encoded by ERR1022399.contigs.RAST.CDS.1151 or ERR1022399.contigs.RAST.CDS.1152.
- (S)-dihydroorotate + H2O ⇌ N-Carbamoyl-L-aspartate + H+ in the cytosol. Dihydroorotase (EC 3.5.2.3), encoded by ERR1022399.contigs.RAST.CDS.2080.
- ATP + L-glutamine + H2O + UTP → ADP + CTP + L-glutamate + 2 H+ + phosphate in the cytosol. CTP Synthase (Glutamine) (EC 6.3.4.2), encoded by ERR1022399.contigs.RAST.CDS.1345.
- (S)-dihydroorotate + Ubiquinone-8 → Orotate + Ubiquinol-8 in the cytosol. dihydoorotic acid dehydrogenase (quinone8) (EC 1.3.5.2), encoded by ERR1022399.contigs.RAST.CDS.199 and ERR1022399.contigs.RAST.CDS.200.
- Orotate + 5-Phospho-alpha-D-ribose 1-diphosphate → Orotidine 5-phosphate + Diphosphate in the cytosol. Orotidine-5-phosphate pyrophosphate phosphoribosyltransferase (EC 2.4.2.10), encoded by ERR1022399.contigs.RAST.CDS.105.
- H+ + Orotidine 5-phosphate → CO2 + UMP in the cytosol. Orotidine-5-Phosphate Decarboxylase (EC 4.1.1.23), encoded by ERR1022399.contigs.RAST.CDS.201.
- (S)-dihydroorotate + Menaquinone 8 → Menaquinol 8 + Orotate in the cytosol. dihydroorotic acid (menaquinone-8) (EC 1.3.5.2), encoded by ERR1022399.contigs.RAST.CDS.199 and ERR1022399.contigs.RAST.CDS.200.
- ATP + Uridine → ADP + H+ + UMP in the cytosol. Uridine Kinase (ATP:Uridine) (EC 2.7.1.213, 2.7.1.48), encoded by ERR1022399.contigs.RAST.CDS.1137.
- GTP + Uridine → GDP + H+ + UMP in the cytosol. uridine kinase (GTP:Uridine) (EC 2.7.1.48), encoded by ERR1022399.contigs.RAST.CDS.1137.
- ITP(3-) + Uridine → H+ + IDP(3-) + UMP in the cytosol. uridine kinase (ITP:Uridine) (EC 2.7.1.48), encoded by ERR1022399.contigs.RAST.CDS.1137.
- alpha-D-Ribose 5-phosphate + uracil ⇌ H2O + Pseudouridine 5-phosphate in the cytosol. yUMP synthetase (EC 4.2.1.70), encoded by (ERR1022399.contigs.RAST.CDS.2284 and (ERR1022399.contigs.RAST.CDS.1009 or ERR1022399.contigs.RAST.CDS.1093)) or (ERR1022399.contigs.RAST.CDS.1915 and ERR1022399.contigs.RAST.CDS.2549 and ERR1022399.contigs.RAST.CDS.2825 and ERR1022399.contigs.RAST.CDS.2551 and unknown genes.

Genes: ERR1022399.contigs.RAST.CDS.1151, ERR1022399.contigs.RAST.CDS.1152, ERR1022399.contigs.RAST.CDS.723, ERR1022399.contigs.RAST.CDS.724, ERR1022399.contigs.RAST.CDS.1345, ERR1022399.contigs.RAST.CDS.199, ERR1022399.contigs.RAST.CDS.200, ERR1022399.contigs.RAST.CDS.2080, ERR1022399.contigs.RAST.CDS.201, ERR1022399.contigs.RAST.CDS.105, ERR1022399.contigs.RAST.CDS.1137, ERR1022399.contigs.RAST.CDS.2284, ERR1022399.contigs.RAST.CDS.1009, ERR1022399.contigs.RAST.CDS.1093, ERR1022399.contigs.RAST.CDS.1915, ERR1022399.contigs.RAST.CDS.2549, ERR1022399.contigs.RAST.CDS.2825, ERR1022399.contigs.RAST.CDS.2551

Subsystem: Pyrimidine synthesis